Cardiolipin Biosynthesis CL(i-13:0/a-15:0/i-14:0/i-15:0)[rac] (SMP0364532)

Organism: Homo sapiens
Category: Metabolite Pathway / Metabolic

Summary
Cardiolipin (CL) is an important component of the inner mitochondrial membrane where it constitutes about 20% of the total lipid composition. It is essential for the optimal function of numerous enzymes that are involved in mitochondrial energy metabolism (Wikipedia). Cardiolipin biosynthesis occurs mainly in the mitochondria, but there also exists an alternative synthesis route for CDP-diacylglycerol that takes place in the endoplasmic reticulum. This second route may supplement this pathway. All membrane-localized enzymes are coloured dark green in the image. First, dihydroxyacetone phosphate (or glycerone phosphate) from glycolysis is used by the cytosolic enzyme glycerol-3-phosphate dehydrogenase [NAD(+)] to synthesize sn-glycerol 3-phosphate. Second, the mitochondrial outer membrane enzyme glycerol-3-phosphate acyltransferase esterifies an acyl-group to the sn-1 position of sn-glycerol 3-phosphate to form 1-acyl-sn-glycerol 3-phosphate (lysophosphatidic acid or LPA). Third, the enzyme 1-acyl-sn-glycerol-3-phosphate acyltransferase converts LPA into phosphatidic acid (PA or 1,2-diacyl-sn-glycerol 3-phosphate) by esterifying an acyl-group to the sn-2 position of the glycerol backbone. PA is then transferred to the inner mitochondrial membrane to continue cardiolipin synthesis. Fourth, magnesium-dependent phosphatidate cytidylyltransferase catalyzes the conversion of PA into CDP-diacylglycerol. Fifth, CDP-diacylglycerol--glycerol-3-phosphate 3-phosphatidyltransferase synthesizes phosphatidylglycerophosphate (PGP). Sixth, phosphatidylglycerophosphatase and protein-tyrosine phosphatase dephosphorylates PGP to form phosphatidylglycerol (PG). Last, cardiolipin synthase catalyzes the synthesis of cardiolipin by transferring a phosphatidyl group from a second CDP-diacylglycerol to PG. It requires a divalent metal cation cofactor.

Proteins
Glycerol-3-phosphate dehydrogenase [NAD(+)], cytoplasmic (GPD1, P21695); 1-Acyl-sn-glycerol-3-phosphate acyltransferase epsilon (AGPAT5, Q9NUQ2); Phosphatidate cytidylyltransferase 2 (CDS2, O95674); CDP-diacylglycerol--glycerol-3-phosphate 3-phosphatidyltransferase, mitochondrial (PGS1, Q32NB8); Phosphatidylglycerophosphatase and protein-tyrosine phosphatase 1 (PTPMT1, Q8WUK0); Cardiolipin synthase (CRLS1, Q9UJA2); Glycerol-3-phosphate acyltransferase

Genes in the diagram
GPAM

Metabolites
Anteisopentadecanoyl-CoA; CDP-DG(i-13:0/a-15:0); CDP-DG(i-14:0/i-15:0); Coenzyme A; Cytidine monophosphate; Cytidine triphosphate; Dihydroxyacetone phosphate; Glycerol 3-phosphate; Hydrogen Ion; Isotridecanoyl-CoA; LysoPA(i-13:0/0:0); NAD; NADH; PA(i-13:0/a-15:0); PG(16:0/16:0); PGP(i-13:0/a-15:0); Phosphate; Pyrophosphate; Water

Reactions among these elements
1. Dihydroxyacetone phosphate + NADH => Glycerol 3-phosphate + NAD; catalysed by Glycerol-3-phosphate dehydrogenase [NAD(+)], cytoplasmic (GPD1)
2. Isotridecanoyl-CoA + Glycerol 3-phosphate => Coenzyme A + LysoPA(i-13:0/0:0); catalysed by Glycerol-3-phosphate acyltransferase (GPAM)
3. LysoPA(i-13:0/0:0) + Anteisopentadecanoyl-CoA => PA(i-13:0/a-15:0) + Coenzyme A; catalysed by 1-Acyl-sn-glycerol-3-phosphate acyltransferase epsilon (AGPAT5)
4. Cytidine triphosphate + PA(i-13:0/a-15:0) => Pyrophosphate + CDP-DG(i-13:0/a-15:0); catalysed by Phosphatidate cytidylyltransferase 2 (CDS2)
5. CDP-DG(i-13:0/a-15:0) + Glycerol 3-phosphate => PGP(i-13:0/a-15:0) + Cytidine monophosphate; catalysed by CDP-diacylglycerol--glycerol-3-phosphate 3-phosphatidyltransferase, mitochondrial (PGS1)

References
PMID 16678169, PMID 21173190, PMID 22409430, PMID 16460752, PMID 24549054, PMID 7772607, PMID 14702039, PMID 17974005